L_helveticus_CNRZ32 (BioSystemsUM/lab_models): Pyruvate metabolism
Organism: an organism or community that the file does not name
5 reactions and 5 genes.
The model file names no subsystems; reactions are grouped by the subsystem or pathway that their identifiers have in BiGG, VMH, KEGG or MetaCyc, so a group may be only a fragment of its pathway.

- Acetate + ATP <-> Acetyl phosphate + ADP in the cytoplasm. Acetate kinase (EC 2.7.2.1, 2.7.2.15), encoded by LHE_RS14255 or LHE_RS15725.
- Acetyl-CoA + Phosphate <-> Acetyl phosphate + CoA in the cytoplasm. Phosphotransacetylase (EC 2.3.1.8), encoded by pta [LHE_RS15565].
- H+ + NADH + Pyruvate <-> D-Lactate + NAD+ in the cytoplasm. D-lactate dehydrogenase (EC 1.1.1.28), encoded by LHE_RS11740.
- Ethanol + NAD+ <-> Acetaldehyde + H+ + NADH in the cytoplasm. Alcohol dehydrogenase (ethanol) (EC 1.1.1.1, 1.1.1.71), encoded by adhE [LHE_RS14225].
- Acetaldehyde + CoA + NAD+ <-> Acetyl-CoA + H+ + NADH in the cytoplasm. Acetaldehyde dehydrogenase (acetylating) (EC 1.2.1.10), encoded by adhE [LHE_RS14225].